AGORA 1.03 Selenomonas ruminantium AC2024: Vitamin B6 metabolism
Organism: Selenomonas ruminantium AC2024
9 reactions and 7 genes.

1. Erythrose 4-phosphate dehydrogenase, EC 1.2.1.72
   D-Erythrose 4-phosphate + H2O + NAD+ ⇌ 4-Phospho-D-erythronate + 2 H+ + NADH  (cytosol)
   Genes: g.242786.CDS.153

2. O-Phospho-4-hydroxy-L-threonine:2-oxoglutarate aminotransferase, EC 2.6.1.52
   L-glutamate(1-) + 2-Oxo-3-hydroxy-4-phosphobutanoate ⇌ 2-Oxoglutarate + O-Phospho-4-hydroxy-L-threonine  (cytosol)
   Genes: g.242786.CDS.2321

3. 4-Hydroxy-L-threonine synthase, EC 4.2.3, 4.2.3.1
   H2O + O-Phospho-4-hydroxy-L-threonine → 4-Hydroxy-L-threonine + phosphate  (cytosol)
   Genes: g.242786.CDS.1148 or g.242786.CDS.292

4. Pyridoxamine Kinase, EC 2.7.1.35
   ATP + Pyridoxamine → ADP + H+ + Pyridoxamine 5-phosphate  (cytosol)
   Genes: g.242786.CDS.431 or g.242786.CDS.2083

5. Pyridoxamine 5-Phosphate Oxidase
   H2O + O2 + Pyridoxamine 5-phosphate → Hydrogen peroxide + Ammonium + Pyridoxal 5-phosphate  (cytosol)
   Genes: g.242786.CDS.1051

6. Pyridoxal Kinase, EC 2.7.1.35
   ATP + Pyridoxal → ADP + H+ + Pyridoxal 5-phosphate  (cytosol)
   Genes: g.242786.CDS.431 or g.242786.CDS.2083

7. Pyridoxine Kinase, EC 2.7.1.35
   ATP + Pyridoxine → ADP + H+ + Pyridoxine 5-phosphate  (cytosol)
   Genes: g.242786.CDS.431 or g.242786.CDS.2083

8. Pyridoxine 5-Phosphate Oxidase
   O2 + Pyridoxine 5-phosphate → Hydrogen peroxide + Pyridoxal 5-phosphate  (cytosol)
   Genes: g.242786.CDS.1051

9. pyridoxine 5-phosphate oxidase (anaerboic
   NAD+ + Pyridoxine 5-phosphate → H+ + NADH + Pyridoxal 5-phosphate  (cytosol)

Genes: g.242786.CDS.1148, g.242786.CDS.292, g.242786.CDS.153, g.242786.CDS.2321, g.242786.CDS.1051, g.242786.CDS.431, g.242786.CDS.2083